*Urea Cycle in Leishmania major
Subsystem of all_models_refined (auz107/DS_Lab), a genome-scale metabolic model of Leishmania major. It holds 5 reactions and 11 genes.

1. acetylornithine deacetylase, EC 3.5.1.14, 3.5.1.16
   N2 Acetyl L ornithine + H2O → Acetate + L Ornithine  (cytosol)
   Genes: LmjF20.1550 or LmjF20.1560 or LmjF20.1570 or LmjF30.1380 or LmjF31.1130 or LmjF07.0270 or LmjF31.1810

2. ornithine decarboxylase, EC 4.1.1.17
   H + L Ornithine → CO2 + Putrescine  (cytosol)
   Genes: LmjF12.0280

3. agmatinase, EC 3.5.3.11
   Agmatine + H2O → Putrescine + Urea  (cytosol)
   Genes: LmjF23.0070

4. glutamate 5-kinase, EC 2.7.2.11
   ATP + L Glutamate → ADP + L Glutamate 5 phosphate  (cytosol)
   Genes: LmjF26.2710

5. glutamate-5-semialdehyde dehydrogenase
   L Glutamate 5 phosphate + H + Nicotinamide adenine dinucleotide phosphate reduced ⇌ L Glutamate 5 semialdehyde + NADP+ + Phosphate  (cytosol)
   Genes: LmjF32.3140

Genes: LmjF20.1550, LmjF20.1560, LmjF20.1570, LmjF30.1380, LmjF31.1130, LmjF07.0270, LmjF31.1810, LmjF23.0070, LmjF32.3140, LmjF26.2710, LmjF12.0280